De Novo Triacylglycerol Biosynthesis TG(i-20:0/i-18:0/i-22:0) (SMP0111247, PW112290)

Organism: Bos taurus
Category: Metabolic

Description
A triglyceride (TG, triacylglycerol, TAG, or triacylglyceride) is an ester derived from glycerol and three fatty acids. Triglycerides are the main constituents of body fat in humans and other animals, as well as vegetable fat. They are also present in the blood to enable the bidirectional transference of adipose fat and blood glucose from the liver, and are a major component of human skin oils (Wikipedia). De novo biosynthesis of triglycerides is also known as the phosphatidic acid pathway, and it is mainly associated with the liver and adipose tissue. All membrane-localized enzymes are coloured dark green in the image. First, dihydroxyacetone phosphate (or glycerone phosphate) from glycolysis is used by the cytosolic enzyme glycerol-3-phosphate dehydrogenase [NAD(+)] to synthesize sn-glycerol 3-phosphate. Second, the mitochondrial outer membrane enzyme glycerol-3-phosphate acyltransferase esterifies an acyl-group to the sn-1 position of sn-glycerol 3-phosphate to form 1-acyl-sn-glycerol 3-phosphate (lysophosphatidic acid or LPA). The next three steps are localized to the endoplasmic reticulum membrane. The enzyme 1-acyl-sn-glycerol-3-phosphate acyltransferase converts LPA into phosphatidic acid (1,2-diacyl-sn-glycerol 3-phosphate) by esterifying an acyl-group to the sn-2 position of the glycerol backbone. Next, magnesium-dependent phosphatidate phosphatase catalyzes the conversion of phosphatidic acid into diacylglycerol. Last, the enzyme diacylglycerol O-acyltransferase synthesizes triacylglycerol from diacylglycerol and a fatty acyl-CoA.

Reactions
1. NADH + Dihydroxyacetone phosphate + Hydrogen Ion => NAD + Glycerol 3-phosphate; enzyme: Glycerol-3-phosphate dehydrogenase [NAD(+)], cytoplasmic (GPD1)
2. Isoeicosanoyl-CoA + Glycerol 3-phosphate => Coenzyme A + LPA(i-20:0/0:0); enzyme: Dihydroxyacetone phosphate acyltransferase (GNPAT)
3. Transport: LPA(i-20:0/0:0) [Mitochondrial Outer Membrane] => LPA(i-20:0/0:0) [Endoplasmic Reticulum Membrane]
4. LPA(i-20:0/0:0) + Isooctadecanoyl-CoA => Coenzyme A + PA(i-20:0/i-18:0); enzyme: 1-acyl-sn-glycerol-3-phosphate acyltransferase alpha (AGPAT1)
5. Water + PA(i-20:0/i-18:0) => DG(i-20:0/i-18:0/0:0) + Phosphate; enzyme: Lipin 1 (LPIN1)
6. DG(i-20:0/i-18:0/0:0) + Isodocosanoyl-CoA => Coenzyme A + TG(i-20:0/i-18:0/i-22:0); enzyme: Diacylglycerol O-acyltransferase 1 (DGAT1)

Linked pathways
Glycolysis via Dihydroxyacetone phosphate

Proteins
Glycerol-3-phosphate dehydrogenase [NAD(+)], cytoplasmic (GPD1, Q5EA88); Dihydroxyacetone phosphate acyltransferase (GNPAT, A4IF87); Lipin 1 (LPIN1, E1BPE8); Diacylglycerol O-acyltransferase 1 (DGAT1, Q8MK44); 1-acyl-sn-glycerol-3-phosphate acyltransferase alpha (AGPAT1, Q95JH2)

Metabolites
Coenzyme A; DG(i-20:0/i-18:0/0:0); Dihydroxyacetone phosphate; Glycerol 3-phosphate; Hydrogen Ion; Isodocosanoyl-CoA; Isoeicosanoyl-CoA; Isooctadecanoyl-CoA; LPA(i-20:0/0:0); NAD; NADH; PA(i-20:0/i-18:0); Phosphate; TG(i-20:0/i-18:0/i-22:0); Water